Phosphatidylethanolamine Biosynthesis PE(22:0/22:6(4Z,7Z,10Z,12E,16Z,19Z)-OH(14)) (SMP0127564, PW129183)

Organism: Homo sapiens
Category: Metabolic

Summary
Phosphatidylethanolamines (PE) are a class of phospholipids that incorporate a phosphoric acid headgroup into a diacylglycerol backbone. They are the second most abundant phospholipid in eukaryotic cell membranes, and contrary to phosphatidylcholine, it is concentrated with phosphatidylserine in the cell membrane's inner leaflet. In Homo sapiens, there exist two phosphatidylethanolamine biosynthesis pathways. In the visualization, all enzymes that are dark green in colour are membrane-localized. The first pathway synthesizes phosphatidylethanolamine from ethanolamine via the Kennedy pathway. First, the cytosol-localized enzyme choline/ethanolamine kinase catalyzes the conversion of choline into phosphocholine. Second, choline-phosphate cytidylyltransferase, localized to the endoplasmic reticulum membrane, catalyzes the conversion of phosphocholine to CDP-choline. Last, choline/ethanolaminephosphotransferase catalyzes phosphatidylcholine biosynthesis from CDP-choline. It requires either magnesium or manganese ions as cofactors. Phosphatidylethanolamine is also synthesized from phosphatidylserine at the mitochondrial inner membrane by phosphatidylserine decarboxylase. Phosphatidylserine, itself, is synthesized using a base-exchange reaction with phosphatidylcholine. This reaction is catalyzed by phosphatidylserine synthase which is located in the endoplasmic reticulum membrane.

Reactions among these elements
1. Ethanolamine + Adenosine triphosphate => O-Phosphoethanolamine + Adenosine diphosphate + Hydrogen Ion; catalyst: Choline/ethanolamine kinase (CHKA)
2. Cytidine triphosphate + O-Phosphoethanolamine => Pyrophosphate + CDP-ethanolamine; catalyst: Ethanolamine-phosphate cytidylyltransferase (PCYT2)

Proteins
Choline/ethanolamine kinase (CHKB, Q9Y259); Ethanolamine-phosphate cytidylyltransferase (PCYT2, Q99447); PhosphatidylSerine SYnthase; Choline/EthanolaminePhosphoTransferase

Genes in the diagram
CHKA, PTDSS1, PISD, CEPT1

Metabolites
Adenosine diphosphate; Adenosine triphosphate; Carbon dioxide; CDP-ethanolamine; Choline; Cytidine monophosphate; Cytidine triphosphate; Ethanolamine; Hydrogen Ion; L-Serine; O-Phosphoethanolamine; Phosphatidylcholine; Pyrophosphate

References
PMID 22791820, PMID 10893425, PMID 19915674, PMID 1618328, PMID 16554811, PMID 15489334, PMID 9083101, PMID 14702039